adenosine ribonucleotides de novo biosynthesis in an organism or community that the file does not name
Subsystem of UTI89 (PaulineGHG/aucomana), a genome-scale metabolic model of an organism or community that the file does not name. It holds 3 reactions and 3 genes.

- ATP + AMP ⇌ 2 ADP in the cytosol. adenylate kinase, encoded by UTI89_C0502.
- GTP + L-aspartate + IMP → 2 H+ + adenylo-succinate + phosphate + GDP in the cytosol. PurA, subunit of adenylosuccinate synthase, encoded by UTI89_C4777.
- adenylo-succinate ⇌ AMP + fumarate in the cytosol. adenylosuccinate lyase, encoded by UTI89_C1260.

Genes: UTI89_C0502, UTI89_C4777, UTI89_C1260